iCN718 strain model 470.3349: Nucleotide sugars metabolism
Organism: Acinetobacter baumannii strain 470.3349
5 reactions and 1 gene.

reaction | equation | compartment | EC | gene rule | PMID
G1PTT: Glucose-1-phosphate thymidylyltransferase | DTTP C10H13N2O14P3 + D-Glucose 1-phosphate + H+ -> DTDPglucose + Diphosphate | cytosol | 2.7.7.24 | - | -
TDPGDH: DTDPglucose 4,6-dehydratase | DTDPglucose -> DTDP-4-dehydro-6-deoxy-D-glucose + H2O | cytosol | 4.2.1.46 | - | -
TDPDRE: DTDP-4-dehydrorhamnose 3,5-epimerase | DTDP-4-dehydro-6-deoxy-D-glucose -> DTDP-4-dehydro-6-deoxy-L-mannose | cytosol | 5.1.3.13 | - | -
TDPDRR: DTDP-4-dehydrorhamnose reductase | DTDP-4-dehydro-6-deoxy-L-mannose + H+ + Nicotinamide adenine dinucleotide phosphate - reduced -> DTDP-L-rhamnose + Nicotinamide adenine dinucleotide phosphate | cytosol | 1.1.1.133 | - | -
UDG4EP: UDPglucose 4-epimerase | DTDPglucose <-> Dtdp-galactose | cytosol | - | ABAYE1562 | -